Sulfur cycle - Agrobacterium vaccinii
KEGG pathway avq01320
Organism: Agrobacterium vaccinii (Prokaryotes > Bacteria > Alphaproteobacteria > Agrobacterium)
Projected from a reference pathway through KEGG orthologs, so not all of it need apply to this organism.
Class: Pathway map

Sulfur is one of the six most common chemical elements CHNOPS that constitute living organisms. This map shows a biogeochemical cycle of sulfur compounds and how different microorganisms are responsible for chemical transformations under different environments including atmospheric, hydrospheric and lithospheric environments. Details of chemical reactions and responsible enzymes are shown in map00920 for Sulfur metabolism. Here chemical transformations are represented by KEGG modules, including sulfur reduction from elemental sulfur to hydrogen sulfide by sulfur-reducing bacteria and archaea, sulfide oxidation from hydrogen sulfide to elemental sulfur by sulfur-oxidizing phototrophs, sulfur oxidataion from thiosulfate to sulfate by sulfur-oxidizing chemotrophs, dissimilatory sulfate reduction by sulfate-reducing bacteria and archaea, and assimilatory sulfate reduction by both prokaryotes and eukaryotes excluding animals.

Reactions:
  Sulfate => Adenylyl sulfate. ATP + Sulfate <=> Diphosphate + Adenylyl sulfate (R00529, EC 2.7.7.4). Catalysed by sulfate adenylyltransferase subunit 1: cysN (HRR99_03415); sulfate adenylyltransferase subunit 2: cysD (HRR99_03420).
  Sulfite => Hydrogen sulfide. Hydrogen sulfide + 3 NADP+ + 3 H2O <=> Sulfite + 3 NADPH + 3 H+ (R00858, EC 1.8.1.2). Catalysed by sulfite reductase (NADPH) hemoprotein beta-component: HRR99_07470.
  Hydrogen sulfide => L-Cysteine. O-Acetyl-L-serine + Hydrogen sulfide <=> L-Cysteine + Acetate (R00897, EC 2.5.1.47). Catalysed by cysteine synthase: cysK (HRR99_01040), HRR99_05565, HRR99_18245.

Modules complete in this genome:
  Cysteine biosynthesis, serine => cysteine (M00021)
